SRR9220076.asm1 (Gibbons-Lab/2021_microbiome_course_data): Glyoxylate and dicarboxylate metabolism
Organism: an organism or community that the file does not name
5 reactions and 12 genes.
The model file names no subsystems; reactions are grouped by the subsystem or pathway that their identifiers have in BiGG, VMH, KEGG or MetaCyc, so a group may be only a fragment of its pathway.

1. 2-dehydro-3-deoxy-phosphogluconate aldolase, EC 4.1.3.16, 4.1.3.42
   4 Hydroxy 2 oxoglutarate <-> Glyoxylate + Pyruvate  (cytosol)
   Genes: k141_152_54 or k141_206_99

2. Glyoxylate oxidase
   Glyoxylate + H2O + Nicotinamide adenine dinucleotide -> 2 H+ + Nicotinamide adenine dinucleotide - reduced + Oxalate  (cytosol)
   Genes: k141_220_9

3. Glycolate oxidase, EC 1.1.3.15
   Glycolate + O2 -> Glyoxylate + Hydrogen peroxide  (cytosol)
   Genes: k141_28_92 or (k141_28_93 and k141_28_94) or (k141_28_92 and k141_28_93 and k141_28_94)

4. (3R)-3-Hydroxybutanoyl-CoA hydro-lyase, EC 4.2.1.55
   (R)-3-Hydroxybutyryl-CoA <-> Crotonoyl-CoA + H2O  (cytosol)
   Genes: k141_220_7 or k141_7_102 or k141_7_61 or k141_7_62

5. Tartronate semialdehyde reductase (NADP)
   2-Hydroxy-3-oxopropanoate + H+ + Nicotinamide adenine dinucleotide phosphate - reduced -> (R)-Glycerate + Nicotinamide adenine dinucleotide phosphate  (cytosol)
   Genes: k141_242_95 or k141_93_23